Fatty Acid Metabolism in Parabacteroides johnsonii CL02T12C29
Subsystem of EMBL GEMs Parabacteroides johnsonii CL02T12C29, a genome-scale metabolic model of Parabacteroides johnsonii CL02T12C29. It holds 3 reactions.
The model file names no subsystems; reactions are grouped by the subsystem or pathway that their identifiers have in BiGG, VMH, KEGG or MetaCyc, so a group may be only a fragment of its pathway.

- ATP + 9 CoA + 7 FAD + 8 H2O + 8 NAD+ + Octadecenoate (n-C18:1) -> 9 Acetyl-CoA + AMP + 7 FADH2 + 8 H+ + 8 NADH + Diphosphate in the cytosol. FAO10, no gene assigned.
- H2O + Phosphatidylethanolamine (dioctadecanoyl, n-C18:0) -> 2-Acyl-sn-glycero-3-phosphoethanolamine (n-C18:0) + H+ + Octadecanoate (n-C18:0) in the cytosol. PLIPA1E180 (EC 3.1.1.32), no gene assigned.
- ATP + 9 CoA + 8 FAD + 8 H2O + 8 NAD+ + Octadecanoate (n-C18:0) -> 9 Acetyl-CoA + AMP + 8 FADH2 + 8 H+ + 8 NADH + Diphosphate in the cytosol. Fatty acid oxidation (octadecanoate), no gene assigned.